Oscillatoria-nigro-viridis (paromita98/RECONSTRUCTION-OF-GENOME-SCALE-METABOLIC-MODEL): pyrimidine deoxyribonucleotides de novo biosynthesis IV
Organism: an organism or community that the file does not name
15 reactions and 9 genes.

- H2O + ATP -> Phosphate + H+ + ADP in the cytosol. ATP phosphohydrolase (protein-secreting) (EC 7.1.2.2, 3.6.3.14), encoded by (NC_019729_1_1818653_1817271 and NC_019729_1_2133507_2134922) or NC_019729_1_2067097_2065625 or NC_019729_1_3530914_3530168 or NC_019729_1_3712547_3711777 or NC_019729_1_4109895_4111391 or NC_019729_1_4946256_4947989 or NC_019729_1_5231534_5232694 or NC_019729_1_5794789_5793719.
- ATP + 2'-Deoxy-5-hydroxymethylcytidine-5'-diphosphate <-> ADP + 2'-Deoxy-5-hydroxymethylcytidine-5'-triphosphate in the cytosol. ATP:2'-deoxy-5-hydroxymethylcytidine-5'-diphosphate phosphotransferase (EC 2.7.4.6), no gene assigned.
- ATP + UDP <-> ADP + UTP in the cytosol. ATP:UDP phosphotransferase (EC 2.7.4.6), no gene assigned.
- ATP + GDP <-> ADP + GTP in the cytosol. ATP:GDP phosphotransferase (EC 2.7.4.6), no gene assigned.
- ATP + NDP <-> ADP + NTP in the cytosol. ATP:nucleoside-diphosphate phosphotransferase (EC 2.7.4.6), no gene assigned.
- ATP + CDP <-> ADP + CTP in the cytosol. ATP:CDP phosphotransferase (EC 2.7.4.6), no gene assigned.
- ATP + IDP <-> ADP + ITP in the cytosol. ATP:IDP phosphotransferase (EC 2.7.4.6), no gene assigned.
- ATP + dADP <-> ADP + dATP in the cytosol. ATP:dADP phosphotransferase (EC 2.7.4.6), no gene assigned.
- ATP + dGDP <-> ADP + dGTP in the cytosol. ATP:dGDP phosphotransferase (EC 2.7.4.6), no gene assigned.
- H+ + ATP + dTMP <-> ADP + dTDP in the cytosol. ATP:dTMP phosphotransferase (EC 2.7.4.12, 2.7.4.13, 2.7.4.9), no gene assigned.
- ATP + dTDP <-> ADP + TTP in the cytosol. ATP:dTDP phosphotransferase (EC 2.7.4.6), no gene assigned.
- H+ + ATP + dUMP <-> ADP + dUDP in the cytosol. ATP:dUMP phosphotransferase (EC 2.7.4.12, 2.7.4.13, 2.7.4.9), no gene assigned.
- ATP + dUDP <-> ADP + dUTP in the cytosol. ATP:dUDP phosphotransferase (EC 2.7.4.6), no gene assigned.
- ATP + dCDP <-> ADP + dCTP in the cytosol. ATP:dCDP phosphotransferase (EC 2.7.4.6), no gene assigned.
- ATP + dIDP <-> ADP + dITP in the cytosol. ATP:dIDP phosphotransferase (EC 2.7.4.6), no gene assigned.